One subsystem of Path2Models BMID000000142152, a genome-scale metabolic model of Helicobacter pylori (strain F30): 23 reactions and 26 genes.
The model assigns no subsystems; reactions are grouped by the KEGG pathway of their KEGG reaction, so a group may be only a fragment of its pathway. Arrows are two-way because the pipeline did not curate directions.

1. selenophosphate:L-seryl-tRNASec selenium transferase, EC 2.9.1.1
   H(+) + phosphate + L-selenocysteinyl-tRNA(Sec) <-> selenophosphate + L-seryl-tRNA(Sec)  (intracellular)
   Genes: HPF30_1383
   KEGG R08219

2. L-serine:tRNASec ligase (AMP-forming), EC 6.1.1.11
   H(+) + ATP + L-serine + tRNA(Sec) <-> diphosphate(3-) + AMP + L-seryl-tRNA(Sec)  (intracellular)
   Genes: HPF30_1348
   KEGG R08218

3. L-glutamate:tRNA(Glu) ligase (AMP-forming), EC 6.1.1.17, 6.1.1.24
   ATP + L-glutamate + tRNA(Glu) <-> diphosphate(3-) + AMP + L-glutamyl-tRNA(Glu)  (intracellular)
   Genes: HPF30_0685 or HPF30_0845
   KEGG R05578

4. Glu-tRNA(Gln):L-glutamine amido-ligase(ADP-forming), EC 6.3.5.7
   H2O + ATP + L-glutamine zwitterion + L-glutamyl-tRNA(Glu) <-> 2 H(+) + ADP + L-glutamate + Gln-tRNA(Gln) + phosphate  (intracellular)
   Genes: HPF30_0366 or HPF30_0500 or HPF30_0670
   KEGG R03905

5. Asp-tRNA(Asn):L-glutamine amido-ligase (ADP-forming), EC 6.3.5.6
   H2O + ATP + L-glutamine zwitterion + L-aspartyl-tRNA(Asn) <-> 2 H(+) + ADP + L-glutamate + Asn-tRNA(Asn) + phosphate  (intracellular)
   Genes: HPF30_0366 or HPF30_0500 or HPF30_0670
   KEGG R04212

6. L-Isoleucine:tRNA(Ile) ligase (AMP-forming), EC 6.1.1.5
   H(+) + diphosphate(3-) + AMP + L-isoleucyl-tRNA(Ile) <-> L-isoleucine zwitterion + ATP + tRNA(Ile)  (intracellular)
   Genes: HPF30_1291
   KEGG R03656

7. L-Histidine:tRNA(His) ligase (AMP-forming), EC 6.1.1.21
   H(+) + diphosphate(3-) + AMP + L-histidyl-tRNA(His) <-> L-histidine zwitterion + ATP + tRNA(His)  (intracellular)
   Genes: HPF30_0202
   KEGG R03655

8. L-Phenylalanine:tRNA(Ala) ligase (AMP-forming), EC 6.1.1.20
   H(+) + diphosphate(3-) + AMP + L-phenylalanyl-tRNA(Phe) <-> ATP + tRNA(Phe) + L-phenylalanine  (intracellular)
   Genes: HPF30_0335 or HPF30_0336
   KEGG R03660

9. L-Arginine:tRNA(Arg) ligase (AMP-forming), EC 6.1.1.19
   2 H(+) + diphosphate(3-) + AMP + Arg-tRNA(Arg) <-> ATP + L-argininium(1+) + tRNA(Arg)  (intracellular)
   Genes: HPF30_0977
   KEGG R03646

10. L-Cysteine:tRNA(Cys) ligase (AMP-forming), EC 6.1.1.16
   H(+) + ATP + L-cysteine zwitterion + tRNA(Cys) <-> diphosphate(3-) + AMP + L-cysteinyl-tRNA(Cys)  (intracellular)
   Genes: HPF30_0449
   KEGG R03650

11. glycine:tRNA(Gly) ligase (AMP-forming), EC 6.1.1.14
   H(+) + diphosphate(3-) + AMP + glycyl-tRNA(Gly) <-> glycine + ATP + tRNA(Gly)  (intracellular)
   Genes: HPF30_0369 or HPF30_0381
   KEGG R03654

12. L-Aspartate:tRNA(Asp) ligase (AMP-forming), EC 6.1.1.12, 6.1.1.23
   ATP + L-aspartate(1-) + tRNA(Asp) <-> diphosphate(3-) + AMP + L-aspartyl-tRNA(Asn)  (intracellular)
   Genes: HPF30_0712
   KEGG R05577

13. L-Serine:tRNA(Ser) ligase (AMP-forming), EC 6.1.1.11
   H(+) + diphosphate(3-) + AMP + L-seryl-tRNA(Ser) <-> ATP + L-serine + tRNA(Ser)  (intracellular)
   Genes: HPF30_1348
   KEGG R03662

14. L-Methionine:tRNAMet ligase (AMP-forming), EC 6.1.1.10
   H(+) + diphosphate(3-) + AMP + Met-tRNA(Met) <-> ATP + L-methionine zwitterion + tRNA(Met)  (intracellular)
   Genes: HPF30_0350
   KEGG R03659

15. L-Valine:tRNAVal ligase (AMP-forming), EC 6.1.1.9
   H(+) + diphosphate(3-) + AMP + L-valyl-tRNA(Val) <-> L-valine zwitterion + ATP + tRNA(Val)  (intracellular)
   Genes: HPF30_0237
   KEGG R03665

16. L-Alanine:tRNA(Ala) ligase (AMP-forming), EC 6.1.1.7
   H(+) + diphosphate(3-) + AMP + Ala-tRNA(Ala) <-> ATP + L-alanine zwitterion + tRNA(Ala)  (intracellular)
   Genes: HPF30_0156
   KEGG R03038

17. L-Lysine:tRNALys ligase (AMP-forming), EC 6.1.1.6
   H(+) + ATP + L-lysinium(1+) + MNXM95609 <-> diphosphate(3-) + AMP + L-lysyl-tRNA(Lys)  (intracellular)
   Genes: HPF30_1112
   KEGG R03658

18. L-Leucine:tRNA(Leu) ligase (AMP-forming), EC 6.1.1.4
   H(+) + diphosphate(3-) + AMP + Leu-tRNA(Leu) <-> L-leucine zwitterion + ATP + tRNA(Leu)  (intracellular)
   Genes: HPF30_1436
   KEGG R03657

19. L-Threonine:tRNA(Thr) ligase (AMP-forming), EC 6.1.1.3
   H(+) + diphosphate(3-) + AMP + L-threonyl-tRNA(Thr) <-> L-threonine zwitterion + ATP + tRNA(Thr)  (intracellular)
   Genes: HPF30_1200
   KEGG R03663

20. L-Tryptophan -tRNA(Trp) ligase (AMP-forming), EC 6.1.1.2
   H(+) + diphosphate(3-) + AMP + L-tryptophyl-tRNA(Trp) <-> ATP + tRNA(Trp) + L-tryptophan zwitterion  (intracellular)
   Genes: HPF30_0144
   KEGG R03664

21. L-Tyrosine:tRNA(Tyr) ligase (AMP-forming), EC 6.1.1.1
   H(+) + diphosphate(3-) + AMP + L-tyrosyl-tRNA(Tyr) <-> ATP + L-tyrosine zwitterion + tRNA(Tyr)  (intracellular)
   Genes: HPF30_0556
   KEGG R02918

22. L-proline:tRNA(Pro) ligase (AMP-forming), EC 6.1.1.15
   H(+) + diphosphate(3-) + AMP + L-prolyl-tRNA(Pro) <-> L-proline + ATP + tRNA(Pro)  (intracellular)
   Genes: HPF30_1057
   KEGG R03661

23. 10-Formyltetrahydrofolate:L-methionyl-tRNA N-formyltransferase, EC 2.1.2.9
   (6S)-5,6,7,8-tetrahydrofolate + N-formylmethionyl-tRNA(fMet) <-> 10-formyltetrahydrofolate(2-) + Met-tRNA(Met)  (intracellular)
   Genes: HPF30_0248
   KEGG R03940

Subsystem: Aminoacyl-tRNA biosynthesis